Path2Models BMID000000141494: Tropane, piperidine and pyridine alkaloid biosynthesis
Organism: Geobacillus thermodenitrificans (strain NG80-2)
5 reactions and 10 genes.
The model assigns no subsystems; reactions are grouped by the KEGG pathway of their KEGG reaction, so a group may be only a fragment of its pathway. Arrows are two-way because the pipeline did not curate directions.

- H(+) + L-lysinium(1+) <-> CO(2) + cadaverine in the intracellular. L-lysine carboxy-lyase (cadaverine-forming) (EC 4.1.1.18), encoded by GTNG_0022 or GTNG_0929 or MetaCyc_GIXT_1001_MONOMER.
- 2-oxoglutarate + L-phenylalanine <-> keto-phenylpyruvate + L-glutamate in the intracellular. L-Phenylalanine:2-oxoglutarate aminotransferase (EC 2.6.1.1, 2.6.1.24, 2.6.1.42, 2.6.1.5, 2.6.1.57, 2.6.1.58, 2.6.1.60, 2.6.1.7, 2.6.1.9), encoded by GTNG_2132 or GTNG_2107 or GTNG_1916 or MetaCyc_GIXT_395_MONOMER or MetaCyc_GIXT_1753_MONOMER or MetaCyc_GIXT_2186_MONOMER.
- pyruvate + L-phenylalanine <-> keto-phenylpyruvate + L-alanine zwitterion in the intracellular. L-phenylalanine:pyruvate aminotransferase (EC 2.6.1.58), encoded by GTNG_1916 or GTNG_2107 or GTNG_2132.
- H2O + L-lysinium(1+) + NAD(+) <-> H(+) + NADH(2-) + NH4(+) + allysine zwitterion in the intracellular. L-Lysine:NAD+ 6-oxidoreductase (deaminating) (EC 1.4.1.18), encoded by MetaCyc_GIXT_398_MONOMER.
- H(+) + H2O + L-1-piperideine-6-carboxylate <-> allysine zwitterion in the intracellular. (S)-2-Amino-6-oxohexanoate hydro-lyase (spontaneous) (EC 1.4.1.18), no gene assigned.